Pathway: Monobactam biosynthesis - Psychrobacter sp. KFRI-CH2-11
KEGG pathway psyk00261
Organism: Psychrobacter sp. KFRI-CH2-11 (Prokaryotes > Bacteria > other Gammaproteobacteria > Psychrobacter)
The steps and any description are KEGG's general ones. This genome's genes are matched to them by orthology.
Class: Metabolism > Biosynthesis of other secondary metabolites

## Reactions
* L-Aspartate => 4-Phospho-L-aspartate. ATP + L-Aspartate <=> ADP + 4-Phospho-L-aspartate (R00480, EC 2.7.2.4). Catalysed by aspartate kinase: AADH33_04270.
* Sulfate => Adenylyl sulfate. ATP + Sulfate <=> Diphosphate + Adenylyl sulfate (R00529, EC 2.7.7.4). Catalysed by sulfate adenylyltransferase: sat (AADH33_06990).
* Pyruvate + L-Aspartate 4-semialdehyde => (2S,4S)-4-Hydroxy-2,3,4,5-tetrahydrodipicolinate. L-Aspartate 4-semialdehyde + Pyruvate <=> (2S,4S)-4-Hydroxy-2,3,4,5-tetrahydrodipicolinate + H2O (R10147, EC 4.3.3.7). Catalysed by 4-hydroxy-tetrahydrodipicolinate synthase: dapA (AADH33_12070).
* (2S,4S)-4-Hydroxy-2,3,4,5-tetrahydrodipicolinate => 2,3,4,5-Tetrahydrodipicolinate. 2,3,4,5-Tetrahydrodipicolinate + NAD+ + H2O <=> (2S,4S)-4-Hydroxy-2,3,4,5-tetrahydrodipicolinate + NADH + H+ (R04198, EC 1.17.1.8). Catalysed by 4-hydroxy-tetrahydrodipicolinate reductase: dapB (AADH33_12780).
* (2S,4S)-4-Hydroxy-2,3,4,5-tetrahydrodipicolinate => 2,3,4,5-Tetrahydrodipicolinate. 2,3,4,5-Tetrahydrodipicolinate + NADP+ + H2O <=> (2S,4S)-4-Hydroxy-2,3,4,5-tetrahydrodipicolinate + NADPH + H+ (R04199, EC 1.17.1.8). Catalysed by 4-hydroxy-tetrahydrodipicolinate reductase: dapB.

## Other genes on the map
* asd (AADH33_09095): (GenBank) aspartate-semialdehyde dehydrogenase [K00133; EC 1.2.1.11]
